Pathway: Biosynthesis of amino acids - Staphylococcus aureus subsp. aureus ST228/10388 (MRSA)
KEGG pathway saut01230
Organism: Staphylococcus aureus subsp. aureus ST228/10388 (MRSA) (Prokaryotes > Bacteria > Bacilli > Staphylococcus)
Projected from a reference pathway through KEGG orthologs, so not all of it need apply to this organism.
Class: Pathway map

[Methionine biosynthesis, aspartate => homoserine => methionine (module M00017, complete in this genome)]
(1) L-Aspartate => 4-Phospho-L-aspartate. ATP + L-Aspartate <=> ADP + 4-Phospho-L-aspartate (R00480, EC 2.7.2.4). Catalysed by aspartate kinase: SAI1T1_2009530, lysC (SAI1T1_2010060).
(2) 4-Phospho-L-aspartate => L-Aspartate 4-semialdehyde. L-Aspartate 4-semialdehyde + Orthophosphate + NADP+ <=> 4-Phospho-L-aspartate + NADPH + H+ (R02291, EC 1.2.1.11). Catalysed by aspartate-semialdehyde dehydrogenase: asd (SAI1T1_2010070).
(3) L-Aspartate 4-semialdehyde => L-Homoserine. L-Homoserine + NAD+ <=> L-Aspartate 4-semialdehyde + NADH + H+ (R01773, EC 1.1.1.3). Catalysed by homoserine dehydrogenase: dhoM (SAI1T1_2009540). Alternatively: L-Homoserine + NADP+ <=> L-Aspartate 4-semialdehyde + NADPH + H+ (R01775, EC 1.1.1.3). Catalysed by homoserine dehydrogenase: dhoM.
(4) L-Homoserine => O-Succinyl-L-homoserine. Succinyl-CoA + L-Homoserine <=> CoA + O-Succinyl-L-homoserine (R01777, EC 2.3.1.46). Catalysed by homoserine O-acetyltransferase/O-succinyltransferase: SAI1T1_2000100.
(5) O-Succinyl-L-homoserine => L-Cystathionine. O-Succinyl-L-homoserine + L-Cysteine <=> L-Cystathionine + Succinate (R03260, EC 2.5.1.48). Catalysed by cystathionine gamma-synthase: SAI1T1_2002770.
(6) From the product of step 3: L-Homoserine => O-Phospho-L-homoserine. ATP + L-Homoserine <=> ADP + O-Phospho-L-homoserine (R01771, EC 2.7.1.39). Catalysed by homoserine kinase: thrB (SAI1T1_2009560).
(7) O-Phospho-L-homoserine => L-Cystathionine. Reaction R13363. No gene is listed for this step.
(8) L-Cystathionine => L-Homocysteine. L-Cystathionine + H2O <=> L-Homocysteine + Ammonia + Pyruvate (R01286, EC 4.4.1.13). Catalysed by cysteine-S-conjugate beta-lyase: SAI1T1_2002760.
(9) L-Homocysteine => L-Methionine. 5-Methyltetrahydrofolate + L-Homocysteine <=> Tetrahydrofolate + L-Methionine (R00946, EC 2.1.1.13). Catalysed by methionine synthase / methylenetetrahydrofolate reductase (NADH): SAI1T1_2002750. Alternatively: 5-Methyltetrahydropteroyltri-L-glutamate + L-Homocysteine <=> Tetrahydropteroyltri-L-glutamate + L-Methionine (R04405, EC 2.1.1.14). Catalysed by 5-methyltetrahydropteroyltriglutamate--homocysteine methyltransferase: metE (SAI1T1_2002740).

[Shikimate pathway, phosphoenolpyruvate + erythrose-4P => chorismate (module M00022, complete in this genome)]
(1) Phosphoenolpyruvate + D-Erythrose 4-phosphate => 2-Dehydro-3-deoxy-D-arabino-heptonate 7-phosphate. Phosphoenolpyruvate + D-Erythrose 4-phosphate + H2O <=> 2-Dehydro-3-deoxy-D-arabino-heptonate 7-phosphate + Orthophosphate (R01826, EC 2.5.1.54). Catalysed by 3-deoxy-7-phosphoheptulonate synthase / chorismate mutase: SAI1T1_2012740.
(2) 2-Dehydro-3-deoxy-D-arabino-heptonate 7-phosphate => 3-Dehydroquinate. 2-Dehydro-3-deoxy-D-arabino-heptonate 7-phosphate <=> 3-Dehydroquinate + Orthophosphate (R03083, EC 4.2.3.4). Catalysed by 3-dehydroquinate synthase: aroB (SAI1T1_2010590).
(3) 3-Dehydroquinate => 3-Dehydroshikimate. 3-Dehydroquinate <=> 3-Dehydroshikimate + H2O (R03084, EC 4.2.1.10). Catalysed by 3-dehydroquinate dehydratase I: aroD (SAI1T1_2006270).
(4) 3-Dehydroshikimate => Shikimate. Shikimate + NADP+ <=> 3-Dehydroshikimate + NADPH + H+ (R02413, EC 1.1.1.25). Catalysed by shikimate dehydrogenase: aroE (SAI1T1_2011600).
(5) Shikimate => Shikimate 3-phosphate. ATP + Shikimate <=> ADP + Shikimate 3-phosphate (R02412, EC 2.7.1.71). Catalysed by shikimate kinase: aroK (SAI1T1_2011170).
(6) Shikimate 3-phosphate => 5-O-(1-Carboxyvinyl)-3-phosphoshikimate. Phosphoenolpyruvate + Shikimate 3-phosphate <=> Orthophosphate + 5-O-(1-Carboxyvinyl)-3-phosphoshikimate (R03460, EC 2.5.1.19). Catalysed by 3-phosphoshikimate 1-carboxyvinyltransferase: aroA (SAI1T1_2010580).
(7) 5-O-(1-Carboxyvinyl)-3-phosphoshikimate => Chorismate. 5-O-(1-Carboxyvinyl)-3-phosphoshikimate <=> Chorismate + Orthophosphate (R01714, EC 4.2.3.5). Catalysed by chorismate synthase: aroC (SAI1T1_2010600).

[Glycolysis, core module involving three-carbon compounds (module M00002, complete in this genome)]
(1) Glycerone phosphate <=> D-Glyceraldehyde 3-phosphate. D-Glyceraldehyde 3-phosphate <=> Glycerone phosphate (R01015, EC 5.3.1.1). Catalysed by triosephosphate isomerase (TIM): tpi (SAI1T1_2006080).
(2) D-Glyceraldehyde 3-phosphate <=> 3-Phospho-D-glyceroyl phosphate. D-Glyceraldehyde 3-phosphate + Orthophosphate + NAD+ <=> 3-Phospho-D-glyceroyl phosphate + NADH + H+ (R01061, EC 1.2.1.12, 1.2.1.59). Catalysed by glyceraldehyde 3-phosphate dehydrogenase (phosphorylating): gap (SAI1T1_2006060); glyceraldehyde-3-phosphate dehydrogenase (NAD(P)+) (phosphorylating): gapB (SAI1T1_2012270). Alternatively: D-Glyceraldehyde 3-phosphate + Orthophosphate + NADP+ <=> 3-Phospho-D-glyceroyl phosphate + NADPH + H+ (R01063, EC 1.2.1.59). Catalysed by glyceraldehyde-3-phosphate dehydrogenase (NAD(P)+) (phosphorylating): gapB.
(3) 3-Phospho-D-glyceroyl phosphate <=> 3-Phospho-D-glycerate. ATP + 3-Phospho-D-glycerate <=> ADP + 3-Phospho-D-glyceroyl phosphate (R01512, EC 2.7.2.3). Catalysed by phosphoglycerate kinase: pgk (SAI1T1_2006070).
(4) 3-Phospho-D-glycerate <=> 2-Phospho-D-glycerate. 2-Phospho-D-glycerate <=> 3-Phospho-D-glycerate (R01518, EC 5.4.2.11, 5.4.2.12). Catalysed by 2,3-bisphosphoglycerate-dependent phosphoglycerate mutase: SAI1T1_2002850, gpm (SAI1T1_2017910); 2,3-bisphosphoglycerate-independent phosphoglycerate mutase: pgm (SAI1T1_2006090).
(5) 2-Phospho-D-glycerate <=> Phosphoenolpyruvate. 2-Phospho-D-glycerate <=> Phosphoenolpyruvate + H2O (R00658, EC 4.2.1.11). Catalysed by enolase 1/2/3: eno (SAI1T1_2006100).
(6) Phosphoenolpyruvate => Pyruvate. ATP + Pyruvate <=> ADP + Phosphoenolpyruvate (R00200, EC 2.7.1.40). Catalysed by pyruvate kinase: pykA (SAI1T1_2012370).

[Pentose phosphate pathway, non-oxidative phase, fructose-6P => ribose-5P (module M00007, complete in this genome)]
(1) D-Fructose 6-phosphate + D-Glyceraldehyde 3-phosphate <=> D-Erythrose 4-phosphate + D-Xylulose 5-phosphate (R01067, EC 2.2.1.1). Catalysed by transketolase: tktA (SAI1T1_2009630).
(2) D-Erythrose 4-phosphate + D-Fructose 6-phosphate <=> Sedoheptulose 7-phosphate + D-Glyceraldehyde 3-phosphate. Sedoheptulose 7-phosphate + D-Glyceraldehyde 3-phosphate <=> D-Erythrose 4-phosphate + D-Fructose 6-phosphate (R08575, EC 2.2.1.2). Catalysed by transaldolase: SAI1T1_2013070.
(3) Sedoheptulose 7-phosphate + D-Glyceraldehyde 3-phosphate <=> D-Ribose 5-phosphate + D-Xylulose 5-phosphate (R01641, EC 2.2.1.1). Catalysed by transketolase: tktA.
(4) D-Xylulose 5-phosphate <=> D-Ribulose 5-phosphate. D-Ribulose 5-phosphate <=> D-Xylulose 5-phosphate (R01529, EC 5.1.3.1). Catalysed by ribulose-phosphate 3-epimerase: cfxE (SAI1T1_2008710).
(5) D-Ribulose 5-phosphate <=> D-Ribose 5-phosphate. D-Ribose 5-phosphate <=> D-Ribulose 5-phosphate (R01056, EC 5.3.1.6). Catalysed by ribose 5-phosphate isomerase A: rpiA (SAI1T1_2017290).

[Formaldehyde assimilation, ribulose monophosphate pathway (module M00345, complete in this genome)]
(1) D-Ribulose 5-phosphate + Formaldehyde <=> D-arabino-Hex-3-ulose 6-phosphate (R05338, EC 4.1.2.43). Catalysed by 3-hexulose-6-phosphate synthase: SAI1T1_2004400.
(2) D-arabino-Hex-3-ulose 6-phosphate <=> D-Fructose 6-phosphate (R05339, EC 5.3.1.27). Catalysed by 6-phospho-3-hexuloisomerase: SAI1T1_2004410.
(3) D-Fructose 6-phosphate <=> D-Fructose 1,6-bisphosphate. ATP + D-Fructose 6-phosphate <=> ADP + D-Fructose 1,6-bisphosphate (R00756, EC 2.7.1.11). Catalysed by 6-phosphofructokinase 1: pfkA (SAI1T1_2012380).
(4) D-Fructose 1,6-bisphosphate <=> D-Glyceraldehyde 3-phosphate. D-Fructose 1,6-bisphosphate <=> Glycerone phosphate + D-Glyceraldehyde 3-phosphate (R01068, EC 4.1.2.13). Catalysed by fructose-bisphosphate aldolase, class I: fda (SAI1T1_2019460); fructose-bisphosphate aldolase, class II: SAI1T1_2015650.

[Citrate cycle, first carbon oxidation, oxaloacetate => 2-oxoglutarate (module M00010, complete in this genome)]
(1) Oxaloacetate + Acetyl-CoA => Citrate. Citrate + CoA <=> Acetyl-CoA + H2O + Oxaloacetate (R00351, EC 2.3.3.1, 2.3.3.5). Catalysed by citrate synthase: citZ (SAI1T1_2012350).
(2) Citrate => Isocitrate. Citrate <=> cis-Aconitate + H2O (R01325, EC 4.2.1.3). Catalysed by aconitate hydratase: citB (SAI1T1_2009690). Then: Isocitrate <=> cis-Aconitate + H2O (R01900, EC 4.2.1.3). Catalysed by aconitate hydratase: citB. Alternatively: Citrate <=> Isocitrate (R01324, EC 4.2.1.3). Catalysed by aconitate hydratase: citB.
(3) Isocitrate => 2-Oxoglutarate. Isocitrate + NADP+ <=> Oxalosuccinate + NADPH + H+ (R01899, EC 1.1.1.42). Catalysed by isocitrate dehydrogenase: citC (SAI1T1_2012340). Then: Oxalosuccinate <=> 2-Oxoglutarate + CO2 (R00268, EC 1.1.1.42). Catalysed by isocitrate dehydrogenase: citC. Alternatively: Isocitrate + NADP+ <=> 2-Oxoglutarate + CO2 + NADPH + H+ (R00267, EC 1.1.1.42). Catalysed by isocitrate dehydrogenase: citC.

[Arginine biosynthesis, ornithine => arginine (module M00844, complete in this genome)]
(1) Carbamoyl phosphate + L-Ornithine => L-Citrulline. Carbamoyl phosphate + L-Ornithine <=> Orthophosphate + L-Citrulline (R01398, EC 2.1.3.3). Catalysed by ornithine carbamoyltransferase: arcB1 (SAI1T1_2008290), argF2 (SAI1T1_2019710).
(2) L-Citrulline + L-Aspartate => N-(L-Arginino)succinate. ATP + L-Citrulline + L-Aspartate <=> AMP + Diphosphate + N-(L-Arginino)succinate (R01954, EC 6.3.4.5). Catalysed by argininosuccinate synthase: argG (SAI1T1_2006720).
(3) N-(L-Arginino)succinate => L-Arginine + Fumarate. N-(L-Arginino)succinate <=> Fumarate + L-Arginine (R01086, EC 4.3.2.1). Catalysed by argininosuccinate lyase: argH (SAI1T1_2006710).

[Cysteine biosynthesis, serine => cysteine (module M00021, complete in this genome)]
(1) L-Serine => O-Acetyl-L-serine. L-Serine + Acetyl-CoA <=> O-Acetyl-L-serine + CoA (R00586, EC 2.3.1.30). Catalysed by serine O-acetyltransferase: cysE (SAI1T1_2004060).
(2) O-Acetyl-L-serine + Hydrogen sulfide => L-Cysteine. O-Acetyl-L-serine + Hydrogen sulfide <=> L-Cysteine + Acetate (R00897, EC 2.5.1.47). Catalysed by cysteine synthase: cysK (SAI1T1_2003810).

[Valine/isoleucine biosynthesis, pyruvate => valine / 2-oxobutanoate => isoleucine (module M00019, partly present)]
(1) Pyruvate => (S)-2-Acetolactate. (S)-2-Acetolactate + CO2 <=> 2 Pyruvate (R00226, EC 2.2.1.6). Catalysed by acetolactate synthase I/II/III large subunit: ilvB (SAI1T1_2015090), SAI1T1_2016430.
(2) (S)-2-Acetolactate <=> 3-Hydroxy-3-methyl-2-oxobutanoic acid (R05071, EC 1.1.1.86). Catalysed by ketol-acid reductoisomerase: ilvC (SAI1T1_2015100).
(3) 3-Hydroxy-3-methyl-2-oxobutanoic acid => (R)-2,3-Dihydroxy-3-methylbutanoate. (R)-2,3-Dihydroxy-3-methylbutanoate + NADP+ <=> 3-Hydroxy-3-methyl-2-oxobutanoic acid + NADPH + H+ (R04440, EC 1.1.1.86). Catalysed by ketol-acid reductoisomerase: ilvC.
Alternative to steps 2-3: (S)-2-Acetolactate => (R)-2,3-Dihydroxy-3-methylbutanoate. (R)-2,3-Dihydroxy-3-methylbutanoate + NADP+ <=> (S)-2-Acetolactate + NADPH + H+ (R04439, EC 1.1.1.86). Catalysed by ketol-acid reductoisomerase: ilvC.
(4) (R)-2,3-Dihydroxy-3-methylbutanoate => 3-Methyl-2-oxobutanoic acid. (R)-2,3-Dihydroxy-3-methylbutanoate <=> 3-Methyl-2-oxobutanoic acid + H2O (R04441, EC 4.2.1.9). Catalysed by dihydroxy-acid dehydratase: ilvD (SAI1T1_2015080).
(5) 3-Methyl-2-oxobutanoic acid <=> L-Valine. L-Valine + 2-Oxoglutarate <=> 3-Methyl-2-oxobutanoic acid + L-Glutamate (R01214, EC 2.6.1.42). Catalysed by branched-chain amino acid aminotransferase: ilvE (SAI1T1_2004250).
(6) New starting compound: 2-Oxobutanoate => (S)-2-Aceto-2-hydroxybutanoate. Pyruvate + 2-Oxobutanoate <=> (S)-2-Aceto-2-hydroxybutanoate + CO2 (R08648, EC 2.2.1.6). Catalysed by acetolactate synthase I/II/III large subunit: ilvB, SAI1T1_2016430.
(7) (S)-2-Aceto-2-hydroxybutanoate <=> (R)-3-Hydroxy-3-methyl-2-oxopentanoate (R05069, EC 1.1.1.86). Catalysed by ketol-acid reductoisomerase: ilvC.
(8) (R)-3-Hydroxy-3-methyl-2-oxopentanoate => (R)-2,3-Dihydroxy-3-methylpentanoate. (R)-2,3-Dihydroxy-3-methylpentanoate + NADP+ <=> (R)-3-Hydroxy-3-methyl-2-oxopentanoate + NADPH + H+ (R05068, EC 1.1.1.86). Catalysed by ketol-acid reductoisomerase: ilvC.
(9) (R)-2,3-Dihydroxy-3-methylpentanoate => (S)-3-Methyl-2-oxopentanoic acid. (R)-2,3-Dihydroxy-3-methylpentanoate <=> (S)-3-Methyl-2-oxopentanoic acid + H2O (R05070, EC 4.2.1.9). Catalysed by dihydroxy-acid dehydratase: ilvD.
(10) (S)-3-Methyl-2-oxopentanoic acid <=> L-Isoleucine. L-Isoleucine + 2-Oxoglutarate <=> (S)-3-Methyl-2-oxopentanoic acid + L-Glutamate (R02199, EC 2.6.1.42). Catalysed by branched-chain amino acid aminotransferase: ilvE.

[Lysine biosynthesis, acetyl-DAP pathway, aspartate => lysine (module M00525, partly present)]
(1) L-Aspartate => 4-Phospho-L-aspartate. Reaction R00480 (SAI1T1_2009530, lysC), as in step 1 of module M00017.
(2) 4-Phospho-L-aspartate => L-Aspartate 4-semialdehyde. Reaction R02291 (asd), as in step 2 of module M00017.
(3) L-Aspartate 4-semialdehyde => (2S,4S)-4-Hydroxy-2,3,4,5-tetrahydrodipicolinate. L-Aspartate 4-semialdehyde + Pyruvate <=> (2S,4S)-4-Hydroxy-2,3,4,5-tetrahydrodipicolinate + H2O (R10147, EC 4.3.3.7). Catalysed by 4-hydroxy-tetrahydrodipicolinate synthase: dapA (SAI1T1_2010080).
(4) (2S,4S)-4-Hydroxy-2,3,4,5-tetrahydrodipicolinate => 2,3,4,5-Tetrahydrodipicolinate. 2,3,4,5-Tetrahydrodipicolinate + NAD+ + H2O <=> (2S,4S)-4-Hydroxy-2,3,4,5-tetrahydrodipicolinate + NADH + H+ (R04198, EC 1.17.1.8). Catalysed by 4-hydroxy-tetrahydrodipicolinate reductase: dapB (SAI1T1_2010090). Alternatively: 2,3,4,5-Tetrahydrodipicolinate + NADP+ + H2O <=> (2S,4S)-4-Hydroxy-2,3,4,5-tetrahydrodipicolinate + NADPH + H+ (R04199, EC 1.17.1.8). Catalysed by 4-hydroxy-tetrahydrodipicolinate reductase: dapB.
(5) 2,3,4,5-Tetrahydrodipicolinate => N-Acetyl-L-2-amino-6-oxopimelate. 2,3,4,5-Tetrahydrodipicolinate + Acetyl-CoA + H2O <=> N-Acetyl-L-2-amino-6-oxopimelate + CoA (R04364, EC 2.3.1.89). Catalysed by tetrahydrodipicolinate N-acetyltransferase: dapH (SAI1T1_2010100).
(6) N-Acetyl-L-2-amino-6-oxopimelate => N6-Acetyl-LL-2,6-diaminoheptanedioate. N6-Acetyl-LL-2,6-diaminoheptanedioate + 2-Oxoglutarate <=> N-Acetyl-L-2-amino-6-oxopimelate + L-Glutamate (R04467, EC 2.6.1.-). Catalysed by aminotransferase: SAI1T1_2007420.
(7) N6-Acetyl-LL-2,6-diaminoheptanedioate => LL-2,6-Diaminoheptanedioate. Reaction R02733. No gene is listed for this step.
(8) LL-2,6-Diaminoheptanedioate => meso-2,6-Diaminoheptanedioate. Reaction R02735. No gene is listed for this step.
(9) meso-2,6-Diaminoheptanedioate => L-Lysine. meso-2,6-Diaminoheptanedioate <=> L-Lysine + CO2 (R00451, EC 4.1.1.20). Catalysed by diaminopimelate decarboxylase: lysA (SAI1T1_2010130).

[Histidine biosynthesis, PRPP => histidine (module M00026, partly present)]
(1) 5-Phospho-alpha-D-ribose 1-diphosphate => 1-(5-Phospho-D-ribosyl)-ATP. 1-(5-Phospho-D-ribosyl)-ATP + Diphosphate <=> ATP + 5-Phospho-alpha-D-ribose 1-diphosphate (R01071, EC 2.4.2.17). Catalysed by ATP phosphoribosyltransferase: hisG (SAI1T1_2020110).
(2) 1-(5-Phospho-D-ribosyl)-ATP => Phosphoribosyl-AMP. 1-(5-Phospho-D-ribosyl)-ATP + H2O <=> Phosphoribosyl-AMP + Diphosphate (R04035, EC 3.6.1.31). Catalysed by phosphoribosyl-AMP cyclohydrolase / phosphoribosyl-ATP pyrophosphohydrolase: SAI1T1_2020040.
(3) Phosphoribosyl-AMP => 5-(5-Phospho-D-ribosylaminoformimino)-1-(5-phosphoribosyl)-imidazole-4-carboxamide. Phosphoribosyl-AMP + H2O <=> 5-(5-Phospho-D-ribosylaminoformimino)-1-(5-phosphoribosyl)-imidazole-4-carboxamide (R04037, EC 3.5.4.19). Catalysed by phosphoribosyl-AMP cyclohydrolase / phosphoribosyl-ATP pyrophosphohydrolase: SAI1T1_2020040.
(4) 5-(5-Phospho-D-ribosylaminoformimino)-1-(5-phosphoribosyl)-imidazole-4-carboxamide <=> N-(5'-Phospho-D-1'-ribulosylformimino)-5-amino-1-(5''-phospho-D-ribosyl)-4-imidazolecarboxamide (R04640, EC 5.3.1.16). Catalysed by phosphoribosylformimino-5-aminoimidazole carboxamide ribotide isomerase: hisA (SAI1T1_2020060).
(5) N-(5'-Phospho-D-1'-ribulosylformimino)-5-amino-1-(5''-phospho-D-ribosyl)-4-imidazolecarboxamide => D-erythro-1-(Imidazol-4-yl)glycerol 3-phosphate. N-(5'-Phospho-D-1'-ribulosylformimino)-5-amino-1-(5''-phospho-D-ribosyl)-4-imidazolecarboxamide + L-Glutamine <=> D-erythro-1-(Imidazol-4-yl)glycerol 3-phosphate + 1-(5'-Phosphoribosyl)-5-amino-4-imidazolecarboxamide + L-Glutamate (R04558, EC 4.3.2.10). Catalysed by imidazole glycerol-phosphate synthase subunit HisF: hisF (SAI1T1_2020050); imidazole glycerol-phosphate synthase subunit HisH: hisH (SAI1T1_2020070).
(6) D-erythro-1-(Imidazol-4-yl)glycerol 3-phosphate => 3-(Imidazol-4-yl)-2-oxopropyl phosphate. D-erythro-1-(Imidazol-4-yl)glycerol 3-phosphate <=> 3-(Imidazol-4-yl)-2-oxopropyl phosphate + H2O (R03457, EC 4.2.1.19). Catalysed by imidazoleglycerol-phosphate dehydratase: hisB (SAI1T1_2020080).
(7) 3-(Imidazol-4-yl)-2-oxopropyl phosphate => L-Histidinol phosphate. L-Histidinol phosphate + 2-Oxoglutarate <=> 3-(Imidazol-4-yl)-2-oxopropyl phosphate + L-Glutamate (R03243, EC 2.6.1.9). Catalysed by histidinol-phosphate aminotransferase: hisC2 (SAI1T1_2005610), SAI1T1_2020090.
(8) L-Histidinol phosphate => L-Histidinol. Reaction R03013. No gene is listed for this step.
(9) L-Histidinol => L-Histidinal. L-Histidinol + NAD+ <=> L-Histidinal + NADH + H+ (R03012, EC 1.1.1.23). Catalysed by histidinol dehydrogenase: hisD (SAI1T1_2020100).
(10) L-Histidinal => L-Histidine. L-Histidinal + H2O + NAD+ <=> L-Histidine + NADH + H+ (R01163, EC 1.1.1.23). Catalysed by histidinol dehydrogenase: hisD.

[Tryptophan biosynthesis, chorismate => tryptophan (module M00023, partly present)]
(1) Chorismate => Anthranilate. Chorismate + Ammonia <=> Anthranilate + Pyruvate + H2O (R00985, EC 4.1.3.27). Catalysed by anthranilate synthase component I: SAI1T1_2009830; anthranilate synthase component II: trpG (SAI1T1_2009840). Alternatively: Chorismate + L-Glutamine <=> Anthranilate + Pyruvate + L-Glutamate (R00986, EC 4.1.3.27). Catalysed by anthranilate synthase component I: SAI1T1_2009830; anthranilate synthase component II: trpG.
(2) Anthranilate => N-(5-Phospho-D-ribosyl)anthranilate. N-(5-Phospho-D-ribosyl)anthranilate + Diphosphate <=> Anthranilate + 5-Phospho-alpha-D-ribose 1-diphosphate (R01073, EC 2.4.2.18). Catalysed by anthranilate phosphoribosyltransferase: trpD (SAI1T1_2009850).
(3) N-(5-Phospho-D-ribosyl)anthranilate => 1-(2-Carboxyphenylamino)-1-deoxy-D-ribulose 5-phosphate. Reaction R03509. No gene is listed for this step.
(4) 1-(2-Carboxyphenylamino)-1-deoxy-D-ribulose 5-phosphate => Indoleglycerol phosphate. 1-(2-Carboxyphenylamino)-1-deoxy-D-ribulose 5-phosphate <=> Indoleglycerol phosphate + CO2 + H2O (R03508, EC 4.1.1.48). Catalysed by indole-3-glycerol phosphate synthase: trpC (SAI1T1_2009860).
(5) Indoleglycerol phosphate => L-Tryptophan. L-Serine + Indoleglycerol phosphate <=> L-Tryptophan + D-Glyceraldehyde 3-phosphate + H2O (R02722, EC 4.2.1.20). Catalysed by tryptophan synthase alpha chain: trpA (SAI1T1_2009880); tryptophan synthase beta chain: trpB (SAI1T1_2009870).

[Cysteine biosynthesis, methionine => cysteine (module M00609, partly present)]
(1) L-Methionine => S-Adenosyl-L-methionine. Orthophosphate + Diphosphate + S-Adenosyl-L-methionine <=> ATP + L-Methionine + H2O (R00177, EC 2.5.1.6). Catalysed by S-adenosylmethionine synthetase: metK (SAI1T1_2013110).
(2) S-Adenosyl-L-methionine => S-Adenosyl-L-homocysteine. Reaction R10404. No gene is listed for this step.
(3) S-Adenosyl-L-homocysteine => S-Ribosyl-L-homocysteine. S-Adenosyl-L-homocysteine + H2O <=> S-Ribosyl-L-homocysteine + Adenine (R00194, EC 3.2.2.9). Catalysed by adenosylhomocysteine nucleosidase: pfs (SAI1T1_2011630).
(4) S-Ribosyl-L-homocysteine => L-Homocysteine. S-Ribosyl-L-homocysteine <=> (S)-4,5-Dihydroxypentane-2,3-dione + L-Homocysteine (R01291, EC 4.4.1.21). Catalysed by S-ribosylhomocysteine lyase: luxS (SAI1T1_2015740).
(5) L-Homocysteine => L-Cystathionine. O-Acetyl-L-serine + L-Homocysteine <=> L-Cystathionine + Acetate (R10305, EC 2.5.1.134). Catalysed by cystathionine beta-synthase (O-acetyl-L-serine): SAI1T1_2003350.
(6) L-Cystathionine => L-Cysteine. L-Cystathionine + H2O <=> L-Cysteine + Ammonia + 2-Oxobutanoate (R01001, EC 4.4.1.1). Catalysed by cystathionine gamma-lyase / homocysteine desulfhydrase: yrhB (SAI1T1_2003360).

[Ornithine biosynthesis, glutamate => ornithine (module M00028, partly present)]
(1) L-Glutamate => N-Acetyl-L-glutamate. Acetyl-CoA + L-Glutamate <=> CoA + N-Acetyl-L-glutamate (R00259, EC 2.3.1.1). Catalysed by glutamate N-acetyltransferase / amino-acid N-acetyltransferase: argJ (SAI1T1_2001330).
(2) N-Acetyl-L-glutamate => N-Acetyl-L-glutamate 5-phosphate. ATP + N-Acetyl-L-glutamate <=> ADP + N-Acetyl-L-glutamate 5-phosphate (R02649, EC 2.7.2.8). Catalysed by acetylglutamate kinase: argB (SAI1T1_2001320).
(3) N-Acetyl-L-glutamate 5-phosphate => N-Acetyl-L-glutamate 5-semialdehyde. N-Acetyl-L-glutamate 5-semialdehyde + Orthophosphate + NADP+ <=> N-Acetyl-L-glutamate 5-phosphate + NADPH + H+ (R03443, EC 1.2.1.38). Catalysed by N-acetyl-gamma-glutamyl-phosphate reductase: argC (SAI1T1_2001340).
(4) N-Acetyl-L-glutamate 5-semialdehyde => N-Acetylornithine. Reaction R02283. No gene is listed for this step.
(5) N-Acetylornithine => L-Ornithine. N-Acetylornithine + L-Glutamate <=> L-Ornithine + N-Acetyl-L-glutamate (R02282, EC 2.3.1.35). Catalysed by glutamate N-acetyltransferase / amino-acid N-acetyltransferase: argJ.

[Isoleucine biosynthesis, pyruvate => 2-oxobutanoate (module M00535, partly present)]
(1) Pyruvate => (R)-2-Methylmalate. Reaction R07399. No gene is listed for this step.
(2) (R)-2-Methylmalate => 2-Methylmaleate. (R)-2-Methylmalate <=> 2-Methylmaleate + H2O (R03896, EC 4.2.1.35). Catalysed by 3-isopropylmalate/(R)-2-methylmalate dehydratase large subunit: leuC (SAI1T1_2015130); 3-isopropylmalate/(R)-2-methylmalate dehydratase small subunit: leuD (SAI1T1_2015140).
(3) 2-Methylmaleate => D-erythro-3-Methylmalate. 2-Methylmaleate + H2O <=> D-erythro-3-Methylmalate (R03898, EC 4.2.1.35). Catalysed by 3-isopropylmalate/(R)-2-methylmalate dehydratase large subunit: leuC; 3-isopropylmalate/(R)-2-methylmalate dehydratase small subunit: leuD.
(4) D-erythro-3-Methylmalate => 2-Oxobutanoate. 2-Oxobutanoate + CO2 + NADH + H+ <=> D-erythro-3-Methylmalate + NAD+ (R00994, EC 1.1.1.85). Catalysed by 3-isopropylmalate dehydrogenase: SAI1T1_2015120.

[Further reactions]
N-Succinyl-LL-2,6-diaminoheptanedioate => LL-2,6-Diaminoheptanedioate. N-Succinyl-LL-2,6-diaminoheptanedioate + H2O <=> Succinate + LL-2,6-Diaminoheptanedioate (R02734, EC 3.5.1.18). Catalysed by succinyl-diaminopimelate desuccinylase: SAI1T1_2012860.
L-Threonine => 2-Oxobutanoate. L-Threonine <=> 2-Oxobutanoate + Ammonia (R00996, EC 4.3.1.19). Catalysed by threonine dehydratase: SAI1T1_2010380, SAI1T1_2015150.
L-Arginine => L-Ornithine + Urea. L-Arginine + H2O <=> L-Ornithine + Urea (R00551, EC 3.5.3.1). Catalysed by arginase: arg (SAI1T1_2015990).
O-Phospho-L-homoserine => L-Threonine. O-Phospho-L-homoserine + H2O <=> L-Threonine + Orthophosphate (R01466, EC 4.2.3.1). Catalysed by threonine synthase: thrC (SAI1T1_2009550).
(S)-1-Pyrroline-5-carboxylate => L-Proline. L-Proline + NADP+ <=> (S)-1-Pyrroline-5-carboxylate + NADPH + H+ (R01251, EC 1.5.1.2). Catalysed by pyrroline-5-carboxylate reductase: SAI1T1_2010910.
3-Phospho-D-glycerate <=> 3-Phosphonooxypyruvate. 3-Phospho-D-glycerate + NAD+ <=> 3-Phosphonooxypyruvate + NADH + H+ (R01513, EC 1.1.1.95). Catalysed by D-3-phosphoglycerate dehydrogenase / 2-oxoglutarate reductase: serA (SAI1T1_2012610).
Chorismate <=> Prephenate (R01715, EC 5.4.99.5). Catalysed by 3-deoxy-7-phosphoheptulonate synthase / chorismate mutase: SAI1T1_2012740.
Prephenate => Phenylpyruvate. Prephenate <=> Phenylpyruvate + H2O + CO2 (R01373, EC 4.2.1.51). Catalysed by prephenate dehydratase: SAI1T1_2014530.
Phenylpyruvate => L-Phenylalanine. L-Phenylalanine + 2-Oxoglutarate <=> Phenylpyruvate + L-Glutamate (R00694, EC 2.6.1.9). Catalysed by histidinol-phosphate aminotransferase: hisC2, SAI1T1_2020090.
Prephenate => 3-(4-Hydroxyphenyl)pyruvate. Prephenate + NAD+ <=> 3-(4-Hydroxyphenyl)pyruvate + CO2 + NADH + H+ (R01728, EC 1.3.1.12). Catalysed by prephenate dehydrogenase: SAI1T1_2009810.
3-(4-Hydroxyphenyl)pyruvate => L-Tyrosine. L-Tyrosine + 2-Oxoglutarate <=> 3-(4-Hydroxyphenyl)pyruvate + L-Glutamate (R00734, EC 2.6.1.9). Catalysed by histidinol-phosphate aminotransferase: hisC2, SAI1T1_2020090.
L-Arogenate => L-Phenylalanine. L-Arogenate <=> L-Phenylalanine + H2O + CO2 (R00691, EC 4.2.1.51). Catalysed by prephenate dehydratase: SAI1T1_2014530.
D-Ribose 5-phosphate => 5-Phospho-alpha-D-ribose 1-diphosphate. ATP + D-Ribose 5-phosphate <=> AMP + 5-Phospho-alpha-D-ribose 1-diphosphate (R01049, EC 2.7.6.1). Catalysed by ribose-phosphate pyrophosphokinase: prs (SAI1T1_2003710).
Pyruvate => Oxaloacetate. ATP + Pyruvate + HCO3- <=> ADP + Orthophosphate + Oxaloacetate (R00344, EC 6.4.1.1). Catalysed by pyruvate carboxylase: pycA (SAI1T1_2007920).
3-Methyl-2-oxobutanoic acid => alpha-Isopropylmalate. alpha-Isopropylmalate + CoA <=> Acetyl-CoA + 3-Methyl-2-oxobutanoic acid + H2O (R01213, EC 2.3.3.13). Catalysed by 2-isopropylmalate synthase: SAI1T1_2006850, leuA (SAI1T1_2015110).
alpha-Isopropylmalate => (2R,3S)-3-Isopropylmalate. (2R,3S)-3-Isopropylmalate <=> alpha-Isopropylmalate (R10170, EC 4.2.1.33). Catalysed by 3-isopropylmalate/(R)-2-methylmalate dehydratase large subunit: leuC; 3-isopropylmalate/(R)-2-methylmalate dehydratase small subunit: leuD.
(2R,3S)-3-Isopropylmalate => 4-Methyl-2-oxopentanoate. (2R,3S)-3-Isopropylmalate + NAD+ <=> 4-Methyl-2-oxopentanoate + CO2 + NADH + H+ (R10052, EC 1.1.1.85). Catalysed by 3-isopropylmalate dehydrogenase: SAI1T1_2015120.
L-Glutamate => L-Glutamine. ATP + L-Glutamate + Ammonia <=> ADP + Orthophosphate + L-Glutamine (R00253, EC 6.3.1.2). Catalysed by glutamine synthetase: glnA (SAI1T1_2009430).
L-Glutamine => L-Glutamate. 2 L-Glutamate + NADP+ <=> L-Glutamine + 2-Oxoglutarate + NADPH + H+ (R00114, EC 1.4.1.13). Catalysed by glutamate synthase (NADPH) large chain: gltB (SAI1T1_2003450); glutamate synthase (NADPH) small chain: gltD (SAI1T1_2003460).
L-Threonine <=> Glycine. L-Threonine <=> Glycine + Acetaldehyde (R00751, EC 4.1.2.48). Catalysed by threonine aldolase: gLY1 (SAI1T1_2009440).
Glycine <=> L-Serine. 5,10-Methylenetetrahydrofolate + Glycine + H2O <=> Tetrahydrofolate + L-Serine (R00945, EC 2.1.2.1). Catalysed by glycine hydroxymethyltransferase: glyA (SAI1T1_2015560).
L-Serine => Pyruvate. L-Serine <=> Pyruvate + Ammonia (R00220, EC 4.3.1.17, 4.3.1.19). Catalysed by L-serine dehydratase: SAI1T1_2018850, SAI1T1_2018860; threonine dehydratase: SAI1T1_2010380, SAI1T1_2015150.
(S)-1-Pyrroline-5-carboxylate => L-Proline. L-Proline + NAD+ <=> (S)-1-Pyrroline-5-carboxylate + NADH + H+ (R01248, EC 1.5.1.2). Catalysed by pyrroline-5-carboxylate reductase: SAI1T1_2010910.
O-Phospho-L-serine => L-Cysteine. O-Phospho-L-serine + Hydrogen sulfide <=> L-Cysteine + Orthophosphate (R07274, EC 2.5.1.47). Catalysed by cysteine synthase: cysK.
L-Histidinol => L-Histidine. L-Histidinol + 2 NAD+ + H2O <=> L-Histidine + 2 NADH + 2 H+ (R01158, EC 1.1.1.23). Catalysed by histidinol dehydrogenase: hisD.
L-Leucine <=> 4-Methyl-2-oxopentanoate. L-Leucine + 2-Oxoglutarate <=> 4-Methyl-2-oxopentanoate + L-Glutamate (R01090, EC 2.6.1.42). Catalysed by branched-chain amino acid aminotransferase: ilvE.

[Modules complete in this genome]
Cysteine biosynthesis, serine => cysteine (M00021)
Shikimate pathway, phosphoenolpyruvate + erythrose-4P => chorismate (M00022)
Formaldehyde assimilation, ribulose monophosphate pathway (M00345)
Citrate cycle, first carbon oxidation, oxaloacetate => 2-oxoglutarate (M00010)
Glycolysis, core module involving three-carbon compounds (M00002)
PRPP biosynthesis, ribose-5P => PRPP (M00005)
Pentose phosphate pathway, non-oxidative phase, fructose-6P => ribose-5P (M00007)
Methionine biosynthesis, aspartate => homoserine => methionine (M00017)
Threonine biosynthesis, aspartate => homoserine => threonine (M00018)
Pentose phosphate pathway, archaea, fructose-6P => ribose-5P (M00580)
Leucine biosynthesis, 2-oxoisovalerate => 2-oxoisocaproate (M00432)
Arginine biosynthesis, ornithine => arginine (M00844)
